One subsystem of MAGs_co_8030 (ParkinsonLab/ChickenGIT_modeling), a genome-scale metabolic model of an organism or community that the file does not name: 13 reactions and 6 genes.

reaction | equation | compartment | EC | gene rule | PMID
ATP:pyruvate,water phosphotransferase | Pyruvate + H2O + ATP => 3 H+ + Phosphate + AMP + Phosphoenolpyruvate | cytosol | 2.7.9.2 | MAGs_co_8030_fna59_7369_5159 | -
2-phospho-D-glycerate hydro-lyase (phosphoenolpyruvate-forming) | 2-Phospho-D-glycerate <=> H2O + Phosphoenolpyruvate | cytosol | 4.2.1.11 | MAGs_co_8030_fna62_6882_8087 | -
D-Fructose-1,6-bisphosphate 1-phosphohydrolase | H2O + D-fructose-1,6-bisphosphate => Phosphate + D-fructose-6-phosphate | cytosol | 3.1.3.11 | MAGs_co_8030_fna5_39400_40476 | -
D-fructose-1,6-bisphosphate D-glyceraldehyde-3-phosphate-lyase (glycerone-phosphate-forming) | D-fructose-1,6-bisphosphate <=> Glycerone-phosphate + Glyceraldehyde3-phosphate | cytosol | 4.1.2.13, 4.1.2.7 | MAGs_co_8030_fna5_39400_40476 | -
Sedoheptulose 1,7-bisphosphate D-glyceraldehyde-3-phosphate-lyase | Sedoheptulose 1,7-bisphosphate <=> Glycerone-phosphate + D-Erythrose4-phosphate | cytosol | 4.1.2.13, 4.1.2.7 | MAGs_co_8030_fna5_39400_40476 | -
D-Fructose 1-phosphate D-glyceraldehyde-3-phosphate-lyase | D-fructose-1-phosphate <=> D-Glyceraldehyde + Glycerone-phosphate | cytosol | 4.1.2.13, 4.1.2.7 | MAGs_co_8030_fna5_39400_40476 | -
beta-D-fructose-1,6-bisphosphate D-glyceraldehyde-3-phosphate-lyase (glycerone-phosphate-forming) | 1,6-di-O-phosphonato-beta-D-fructofuranose <=> Glycerone-phosphate + Glyceraldehyde3-phosphate | cytosol | 4.1.2.13, 4.1.2.7 | MAGs_co_8030_fna5_39400_40476 | -
2,3-bisphospho-D-glycerate 2-phosphohydrolase | H2O + DPG => 2 H+ + Phosphate + 3-Phosphoglycerate | cytosol | 5.4.2.11, 3.1.3.13 | MAGs_co_8030_fna21_4105_2873 | -
ATP:3-phospho-D-glycerate 1-phosphotransferase | ATP + 3-Phosphoglycerate <=> ADP + 1,3-Bisphospho-D-glycerate | cytosol | 2.7.2.3 | MAGs_co_8030_fna29_5724_4525 | -
2-Phospho-D-glycerate 2,3-phosphomutase | 2-Phospho-D-glycerate <=> 3-Phosphoglycerate | cytosol | 5.4.2.12 | MAGs_co_8030_fna21_4105_2873 or MAGs_co_8030_fna34_4388_3159 | -
3-Phospho-D-erythronate hydro-lyase | 3-Phospho-D-erythronate <=> H2O + Phosphoenol-4-deoxy-3-tetrulosonate | cytosol | 4.2.1.11 | MAGs_co_8030_fna62_6882_8087 | -
beta-D-Fructose 1,6-bisphosphate 1-phosphohydrolase | H2O + 1,6-di-O-phosphonato-beta-D-fructofuranose => Phosphate + 6-O-phosphonato-beta-D-fructofuranose | cytosol | 3.1.3.11 | MAGs_co_8030_fna5_39400_40476 | -
Fructose-bisphosphatase | H2O + 1,6-di-O-phosphonato-beta-D-fructofuranose => Phosphate + D-fructose-6-phosphate | cytosol | 3.1.3.11 | MAGs_co_8030_fna5_39400_40476 | -

Subsystem: glycolysis II (from fructose 6-phosphate)